One subsystem of Model Exported from COBRA Toolbox (emilpaulitz/PCM), a genome-scale metabolic model of an organism or community that the file does not name: 5 reactions and 2 genes.

- H2O, water + [FA0705] CoA 2:0 [Acetyl coenzyme A] + Acetoacetyl-CoA => (S)-3-Hydroxy-3-methylglutaryl-CoA + CoA in the chloroplast. acetyl-CoA:acetoacetyl-CoA C-acetyltransferase (thioester-hydrolysing, carboxymethyl-forming), no gene assigned. Evidence and GPR from Uniprot or BRENDA
- [PR0101] Isopentenyl_diphosphate => Dimethylallyl_diphosphate in the chloroplast. isopentenyl-diphosphate Delta3-Delta2-isomerase (EC 5.3.3.2), encoded by ATSus_1_3G11860.
- Dimethylallyl_diphosphate => [PR0101] Isopentenyl_diphosphate in the chloroplast. isopentenyl-diphosphate Delta3-Delta2-isomerase (reversible) (EC 5.3.3.2), encoded by ATSus_1_3G11860.
- [PR0101] Isopentenyl_diphosphate => Dimethylallyl_diphosphate in the chloroplast. isopentenyl-diphosphate Delta3-Delta2-isomerase (EC 5.3.3.2), encoded by ATSus_1_5G24090.
- Dimethylallyl_diphosphate => [PR0101] Isopentenyl_diphosphate in the chloroplast. isopentenyl-diphosphate Delta3-Delta2-isomerase (reversible) (EC 5.3.3.2), encoded by ATSus_1_5G24090.

Subsystem: MetaCyc:mevalonate pathway I (eukaryotes and bacteria)